AGORA2 Escherichia coli KTE102: Transport, periplasmatic (part 2 of 6)
Organism: Escherichia coli KTE102
1141 reactions.

- L-alanyl-L-glutamate [extracellular space] ⇌ L-alanyl-L-glutamate [periplasm]. L-alanyl-L-glutamate diffusion extracellular to periplasm, no gene assigned.
- L-alanyl-L-glutamate [periplasm] + ATP [cytosol] + H2O [cytosol] → ADP [cytosol] + L-alanyl-L-glutamate [cytosol] + H+ [cytosol] + phosphate [cytosol]. L-alanyl-L-glutamate transport via ABC system, periplasmatic, no gene assigned.
- L-alanylglycine [extracellular space] ⇌ L-alanylglycine [periplasm]. L-alanylglycine diffusion extracellular to periplasm, no gene assigned.
- L-alanylglycine [periplasm] + ATP [cytosol] + H2O [cytosol] → ADP [cytosol] + L-alanylglycine [cytosol] + H+ [cytosol] + phosphate [cytosol]. L-alanylglycine transport via ABC system, periplasmatic, no gene assigned.
- L-alanyl-L-histidine [extracellular space] ⇌ L-alanyl-L-histidine [periplasm]. L-alanyl-L-histidine diffusion extracellular to periplasm, no gene assigned.
- L-alanyl-L-histidine [periplasm] + ATP [cytosol] + H2O [cytosol] → ADP [cytosol] + L-alanyl-L-histidine [cytosol] + H+ [cytosol] + phosphate [cytosol]. L-alanyl-L-histidine transport via ABC system, periplasmatic, no gene assigned.
- L-alanyl-L-leucine [extracellular space] ⇌ L-alanyl-L-leucine [periplasm]. L-alanyl-L-leucine diffusion extracellular to periplasm, no gene assigned.
- L-alanyl-L-leucine [periplasm] + ATP [cytosol] + H2O [cytosol] → ADP [cytosol] + L-alanyl-L-leucine [cytosol] + H+ [cytosol] + phosphate [cytosol]. L-alanyl-L-leucine transport via ABC system, periplasmatic, no gene assigned.
- L-alanyl-L-threonine [extracellular space] ⇌ L-alanyl-L-threonine [periplasm]. L-alanyl-L-threonine diffusion extracellular to periplasm, no gene assigned.
- L-alanyl-L-threonine [periplasm] + ATP [cytosol] + H2O [cytosol] → ADP [cytosol] + L-alanyl-L-threonine [cytosol] + H+ [cytosol] + phosphate [cytosol]. L-alanyl-L-threonine transport via ABC system, periplasmatic, no gene assigned.
- D-alanine [extracellular space] ⇌ D-alanine [periplasm]. D-alanine diffusion extracellular to periplasm, no gene assigned.
- D-alanine [periplasm] + H+ [periplasm] ⇌ D-alanine [cytosol] + H+ [cytosol]. D-Alanine Transport via Proton Symport, periplasmatic, no gene assigned.
- L-alanine [extracellular space] ⇌ L-alanine [periplasm]. L-alanine diffusion extracellular to periplasm, no gene assigned.
- L-alanine [periplasm] ⇌ L-alanine [cytosol]. Transport of Alanine via Pat4, periplasmatic, no gene assigned.
- L-alanine [periplasm] + H+ [periplasm] → L-alanine [cytosol] + H+ [cytosol]. L-alanine transport in via proton symport, periplasmatic, no gene assigned.
- Allantoin [extracellular space] ⇌ Allantoin [periplasm]. Allantoin diffusion extracellular to periplasm, no gene assigned.
- Allantoin [periplasm] + H+ [periplasm] ⇌ Allantoin [cytosol] + H+ [cytosol]. Allatoin transport in via proton symport, periplasmatic, no gene assigned.
- 4-Hydroxyalprazolam Glucuronide [extracellular space] ⇌ 4-Hydroxyalprazolam Glucuronide [periplasm]. 4-Hydroxyalprazolam Glucuronide diffusion extracellular to periplasm, no gene assigned.
- 4-Hydroxyalprazolam Glucuronide [periplasm] + H+ [periplasm] → 4-Hydroxyalprazolam Glucuronide [cytosol] + H+ [cytosol]. Glucuronate transport in via proton symport 4-Hydroxyalprazolam Glucuronide, periplasmatic, no gene assigned.
- 4-Hydroxyalprazolam [cytosol] → 4-Hydroxyalprazolam [periplasm]. beta-glucuronidase reaction product export 4-Hydroxyalprazolam, periplasmatic, no gene assigned.
- 4-Hydroxyalprazolam [extracellular space] ⇌ 4-Hydroxyalprazolam [periplasm]. 4-Hydroxyalprazolam diffusion extracellular to periplasm, no gene assigned.
- Alpha-Hydroxyalprazolam Glucuronide [extracellular space] ⇌ Alpha-Hydroxyalprazolam Glucuronide [periplasm]. Alpha-Hydroxyalprazolam Glucuronide diffusion extracellular to periplasm, no gene assigned.
- Alpha-Hydroxyalprazolam Glucuronide [periplasm] + H+ [periplasm] → Alpha-Hydroxyalprazolam Glucuronide [cytosol] + H+ [cytosol]. Glucuronate transport in via proton symport Alpha-Hydroxyalprazolam Glucuronide, periplasmatic, no gene assigned.
- Alpha-Hydroxyalprazolam [cytosol] → Alpha-Hydroxyalprazolam [periplasm]. beta-glucuronidase reaction product export Alpha-Hydroxyalprazolam, periplasmatic, no gene assigned.
- Alpha-Hydroxyalprazolam [extracellular space] ⇌ Alpha-Hydroxyalprazolam [periplasm]. Alpha-Hydroxyalprazolam diffusion extracellular to periplasm, no gene assigned.
- Desmethylalfentanil Glucuronide (AM14 Glucuronide) [extracellular space] ⇌ Desmethylalfentanil Glucuronide (AM14 Glucuronide) [periplasm]. Desmethylalfentanil Glucuronide (AM14 Glucuronide) diffusion extracellular to periplasm, no gene assigned.
- Desmethylalfentanil Glucuronide (AM14 Glucuronide) [periplasm] + H+ [periplasm] → Desmethylalfentanil Glucuronide (AM14 Glucuronide) [cytosol] + H+ [cytosol]. Glucuronate transport in via proton symport Desmethylalfentanil Glucuronide (AM14 Glucuronide), periplasmatic, no gene assigned.
- Desmethylalfentanil (AM14) [cytosol] → Desmethylalfentanil (AM14) [periplasm]. beta-glucuronidase reaction product export Desmethylalfentanil (AM14), periplasmatic, no gene assigned.
- Desmethylalfentanil (AM14) [extracellular space] ⇌ Desmethylalfentanil (AM14) [periplasm]. Desmethylalfentanil (AM14) diffusion extracellular to periplasm, no gene assigned.
- AM1c (cyclosporine) [cytosol] → AM1c (cyclosporine) [periplasm]. beta-glucuronidase reaction product export AM1c (cyclosporine), periplasmatic, no gene assigned.
- AM1c (cyclosporine) [extracellular space] ⇌ AM1c (cyclosporine) [periplasm]. AM1c (cyclosporine) diffusion extracellular to periplasm, no gene assigned.
- AM1c-glucuronide (cyclosporine) [extracellular space] ⇌ AM1c-glucuronide (cyclosporine) [periplasm]. AM1c-glucuronide (cyclosporine) diffusion extracellular to periplasm, no gene assigned.
- AM1c-glucuronide (cyclosporine) [periplasm] + H+ [periplasm] → AM1c-glucuronide (cyclosporine) [cytosol] + H+ [cytosol]. Glucuronate transport in via proton symport AM1c-glucuronide (cyclosporine), periplasmatic, no gene assigned.
- N-(4-Hydroxyphenyl)Propanamide Glucuronide (AM5 Glucuronide) [extracellular space] ⇌ N-(4-Hydroxyphenyl)Propanamide Glucuronide (AM5 Glucuronide) [periplasm]. N-(4-Hydroxyphenyl)Propanamide Glucuronide (AM5 Glucuronide) diffusion extracellular to periplasm, no gene assigned.
- N-(4-Hydroxyphenyl)Propanamide Glucuronide (AM5 Glucuronide) [periplasm] + H+ [periplasm] → N-(4-Hydroxyphenyl)Propanamide Glucuronide (AM5 Glucuronide) [cytosol] + H+ [cytosol]. Glucuronate transport in via proton symport N-(4-Hydroxyphenyl)Propanamide Glucuronide (AM5 Glucuronide), periplasmatic, no gene assigned.
- N-(4-Hydroxyphenyl)Propanamide (AM5) [cytosol] → N-(4-Hydroxyphenyl)Propanamide (AM5) [periplasm]. beta-glucuronidase reaction product export N-(4-Hydroxyphenyl)Propanamide (AM5), periplasmatic, no gene assigned.
- N-(4-Hydroxyphenyl)Propanamide (AM5) [extracellular space] ⇌ N-(4-Hydroxyphenyl)Propanamide (AM5) [periplasm]. N-(4-Hydroxyphenyl)Propanamide (AM5) diffusion extracellular to periplasm, no gene assigned.
- Desmethylnoralfentanil Glucuronide (AM6 Glucuronide) [extracellular space] ⇌ Desmethylnoralfentanil Glucuronide (AM6 Glucuronide) [periplasm]. Desmethylnoralfentanil Glucuronide (AM6 Glucuronide) diffusion extracellular to periplasm, no gene assigned.
- Desmethylnoralfentanil Glucuronide (AM6 Glucuronide) [periplasm] + H+ [periplasm] → Desmethylnoralfentanil Glucuronide (AM6 Glucuronide) [cytosol] + H+ [cytosol]. Glucuronate transport in via proton symport Desmethylnoralfentanil Glucuronide (AM6 Glucuronide), periplasmatic, no gene assigned.
- Desmethylnoralfentanil (AM6) [cytosol] → Desmethylnoralfentanil (AM6) [periplasm]. beta-glucuronidase reaction product export Desmethylnoralfentanil (AM6), periplasmatic, no gene assigned.
- Desmethylnoralfentanil (AM6) [extracellular space] ⇌ Desmethylnoralfentanil (AM6) [periplasm]. Desmethylnoralfentanil (AM6) diffusion extracellular to periplasm, no gene assigned.
- Carboxylamiodarone Glucuronide (M19) [extracellular space] ⇌ Carboxylamiodarone Glucuronide (M19) [periplasm]. Carboxylamiodarone Glucuronide (M19) diffusion extracellular to periplasm, no gene assigned.
- Carboxylamiodarone Glucuronide (M19) [periplasm] + H+ [periplasm] → Carboxylamiodarone Glucuronide (M19) [cytosol] + H+ [cytosol]. Glucuronate transport in via proton symport Carboxylamiodarone Glucuronide (M19), periplasmatic, no gene assigned.
- Carboxylamiodarone (M12) [cytosol] → Carboxylamiodarone (M12) [periplasm]. beta-glucuronidase reaction product export Carboxylamiodarone (M12), periplasmatic, no gene assigned.
- Carboxylamiodarone (M12) [extracellular space] ⇌ Carboxylamiodarone (M12) [periplasm]. Carboxylamiodarone (M12) diffusion extracellular to periplasm, no gene assigned.
- Amiodarone Glucuronide (M16) [extracellular space] ⇌ Amiodarone Glucuronide (M16) [periplasm]. Amiodarone Glucuronide (M16) diffusion extracellular to periplasm, no gene assigned.
- Amiodarone Glucuronide (M16) [periplasm] + H+ [periplasm] → Amiodarone Glucuronide (M16) [cytosol] + H+ [cytosol]. Glucuronate transport in via proton symport Amiodarone Glucuronide (M16), periplasmatic, no gene assigned.
- Amiodarone [cytosol] → Amiodarone [periplasm]. beta-glucuronidase reaction product export Amiodarone, periplasmatic, no gene assigned.
- Amiodarone [extracellular space] ⇌ Amiodarone [periplasm]. Amiodarone diffusion extracellular to periplasm, no gene assigned.
- Amantadine M6 Glucuronide [extracellular space] ⇌ Amantadine M6 Glucuronide [periplasm]. Amantadine M6 Glucuronide diffusion extracellular to periplasm, no gene assigned.
- Amantadine M6 Glucuronide [periplasm] + H+ [periplasm] → Amantadine M6 Glucuronide [cytosol] + H+ [cytosol]. Glucuronate transport in via proton symport Amantadine M6 Glucuronide, periplasmatic, no gene assigned.
- Oxidation Product Of M3 M6 [cytosol] → Oxidation Product Of M3 M6 [periplasm]. beta-glucuronidase reaction product export Oxidation Product Of M3 M6, periplasmatic, no gene assigned.
- Oxidation Product Of M3 M6 [extracellular space] ⇌ Oxidation Product Of M3 M6 [periplasm]. Oxidation Product Of M3 M6 diffusion extracellular to periplasm, no gene assigned.
- 4-Aminobenzoylglycine Glucuronide [extracellular space] ⇌ 4-Aminobenzoylglycine Glucuronide [periplasm]. 4-Aminobenzoylglycine Glucuronide diffusion extracellular to periplasm, no gene assigned.
- 4-Aminobenzoylglycine Glucuronide [periplasm] + H+ [periplasm] → 4-Aminobenzoylglycine Glucuronide [cytosol] + H+ [cytosol]. Glucuronate transport in via proton symport 4-Aminobenzoylglycine Glucuronide, periplasmatic, no gene assigned.
- 4-Aminobenzoylglycine [cytosol] → 4-Aminobenzoylglycine [periplasm]. beta-glucuronidase reaction product export 4-Aminobenzoylglycine, periplasmatic, no gene assigned.
- 4-Aminobenzoylglycine [extracellular space] ⇌ 4-Aminobenzoylglycine [periplasm]. 4-Aminobenzoylglycine diffusion extracellular to periplasm, no gene assigned.
- 7-Amino Nitrozepam [extracellular space] ⇌ 7-Amino Nitrozepam [periplasm]. 7-Amino Nitrozepam diffusion extracellular to periplasm, no gene assigned.
- L-arabinose [extracellular space] ⇌ L-arabinose [periplasm]. L-arabinose diffusion extracellular to periplasm, no gene assigned.
- L-arabinose [periplasm] + ATP [cytosol] + H2O [cytosol] → ADP [cytosol] + L-arabinose [cytosol] + H+ [cytosol] + phosphate [cytosol]. L-arabinose transport via ABC system, periplasmatic (EC 3.6.3.17), no gene assigned.
- L-arabinose [periplasm] + H+ [periplasm] ⇌ L-arabinose [cytosol] + H+ [cytosol]. L-arabinose transport via proton symport, periplasmatic, no gene assigned.
- Arbutin [extracellular space] ⇌ Arbutin [periplasm]. Arbutin diffusion extracellular to periplasm, no gene assigned.
- Arbutin [periplasm] + Phosphoenolpyruvate [cytosol] → Arbutin 6-phosphate [cytosol] + Pyruvate [cytosol]. arbutin transport via PEP:Pyr PTS, periplasmatic, no gene assigned.
- L-arginine [extracellular space] ⇌ L-arginine [periplasm]. L-arginine diffusion extracellular to periplasm, no gene assigned.
- L-arginine [periplasm] + Ornithine [cytosol] ⇌ L-arginine [cytosol] + Ornithine [periplasm]. Y+Lat2 Utilized Transport, periplasmatic, no gene assigned.
- ATP [cytosol] + H2O [cytosol] + Ornithine [periplasm] → ADP [cytosol] + H+ [cytosol] + Ornithine [cytosol] + phosphate [cytosol]. ornithine transport via ABC system, periplasmatic (EC 3.6.3.21), no gene assigned.
- Ornithine [cytosol] + Putrescine [periplasm] ⇌ Ornithine [periplasm] + Putrescine [cytosol]. putrescine/ornithine antiporter, periplasmatic, no gene assigned.
- Ornithine [extracellular space] ⇌ Ornithine [periplasm]. Ornithine diffusion extracellular to periplasm, no gene assigned.
- Putrescine [cytosol] → Putrescine [periplasm]. putrescine excretion (cytosol to extracellular), periplasmatic, no gene assigned.
- ATP [cytosol] + H2O [cytosol] + Putrescine [periplasm] → ADP [cytosol] + H+ [cytosol] + phosphate [cytosol] + Putrescine [cytosol]. Putrescine-ABC transport, periplasmatic (EC 3.6.3.31), no gene assigned.
- H+ [periplasm] + Putrescine [periplasm] → H+ [cytosol] + Putrescine [cytosol]. putrescine transport in via proton symport, periplasmatic, no gene assigned.
- Putrescine [extracellular space] ⇌ Putrescine [periplasm]. Putrescine diffusion extracellular to periplasm, no gene assigned.
- L-asparagine [extracellular space] ⇌ L-asparagine [periplasm]. L-asparagine diffusion extracellular to periplasm, no gene assigned.
- L-asparagine [periplasm] + H+ [periplasm] ⇌ L-asparagine [cytosol] + H+ [cytosol]. L-asparagine reversible transport via proton symport, periplasmatic, no gene assigned.
- arsenite [extracellular space] ⇌ arsenite [periplasm]. arsenite diffusion extracellular to periplasm, no gene assigned.
- arsenite [periplasm] ⇌ arsenite [cytosol]. arsenite transport via diffusion, periplasmatic, no gene assigned.
- arsenate [extracellular space] ⇌ arsenate [periplasm]. arsenate diffusion extracellular to periplasm, no gene assigned.
- arsenate [periplasm] ⇌ arsenate [cytosol]. Arsenate transport via permease, periplasmatic, no gene assigned.
- L-aspartate [extracellular space] ⇌ L-aspartate [periplasm]. L-aspartate diffusion extracellular to periplasm, no gene assigned.
- L-aspartate [periplasm] + ATP [cytosol] + H2O [cytosol] → ADP [cytosol] + L-aspartate [cytosol] + H+ [cytosol] + phosphate [cytosol]. L-aspartate transport via ABC system, periplasmatic (EC 3.6.3.21), no gene assigned.
- L-aspartate [periplasm] + 2 H+ [periplasm] → L-aspartate [cytosol] + 2 H+ [cytosol]. Aspartate transport via proton symport (2 H) irreversible, periplasmatic, no gene assigned.
- L-aspartate [periplasm] + 3 H+ [periplasm] → L-aspartate [cytosol] + 3 H+ [cytosol]. L-asparate transport via proton symport (3 H), periplasmatic, no gene assigned.
- atorvastatin-acid [cytosol] → atorvastatin-acid [periplasm]. beta-glucuronidase reaction product export atorvastatin-acid, periplasmatic, no gene assigned.
- atorvastatin-acid [extracellular space] ⇌ atorvastatin-acid [periplasm]. atorvastatin-acid diffusion extracellular to periplasm, no gene assigned.
- atorvastatin-acyl-glucuronide / G2 [extracellular space] ⇌ atorvastatin-acyl-glucuronide / G2 [periplasm]. atorvastatin-acyl-glucuronide / G2 diffusion extracellular to periplasm, no gene assigned.
- atorvastatin-acyl-glucuronide / G2 [periplasm] + H+ [periplasm] → atorvastatin-acyl-glucuronide / G2 [cytosol] + H+ [cytosol]. Glucuronate transport in via proton symport atorvastatin-acyl-glucuronide / G2, periplasmatic, no gene assigned.
- atorvastatin-ether-glucuronide -G1 [extracellular space] ⇌ atorvastatin-ether-glucuronide -G1 [periplasm]. atorvastatin-ether-glucuronide -G1 diffusion extracellular to periplasm, no gene assigned.
- atorvastatin-ether-glucuronide -G1 [periplasm] + H+ [periplasm] → atorvastatin-ether-glucuronide -G1 [cytosol] + H+ [cytosol]. Glucuronate transport in via proton symport atorvastatin-ether-glucuronide -G1, periplasmatic, no gene assigned.
- atorvastatin-lactone-ether-glucuronide / G3 [extracellular space] ⇌ atorvastatin-lactone-ether-glucuronide / G3 [periplasm]. atorvastatin-lactone-ether-glucuronide / G3 diffusion extracellular to periplasm, no gene assigned.
- atorvastatin-lactone-ether-glucuronide / G3 [periplasm] + H+ [periplasm] → atorvastatin-lactone-ether-glucuronide / G3 [cytosol] + H+ [cytosol]. Glucuronate transport in via proton symport atorvastatin-lactone-ether-glucuronide / G3, periplasmatic, no gene assigned.
- atorvastatin-lactone [cytosol] → atorvastatin-lactone [periplasm]. beta-glucuronidase reaction product export atorvastatin-lactone, periplasmatic, no gene assigned.
- atorvastatin-lactone [extracellular space] ⇌ atorvastatin-lactone [periplasm]. atorvastatin-lactone diffusion extracellular to periplasm, no gene assigned.
- Bis-(P-Hydroxy-Phenyl)-Pyridyl-2-Methane Glucuronide [extracellular space] ⇌ Bis-(P-Hydroxy-Phenyl)-Pyridyl-2-Methane Glucuronide [periplasm]. Bis-(P-Hydroxy-Phenyl)-Pyridyl-2-Methane Glucuronide diffusion extracellular to periplasm, no gene assigned.
- Bis-(P-Hydroxy-Phenyl)-Pyridyl-2-Methane Glucuronide [periplasm] + H+ [periplasm] → Bis-(P-Hydroxy-Phenyl)-Pyridyl-2-Methane Glucuronide [cytosol] + H+ [cytosol]. Glucuronate transport in via proton symport Bis-(P-Hydroxy-Phenyl)-Pyridyl-2-Methane Glucuronide, periplasmatic, no gene assigned.
- (Bis-(P-Hydroxyphenyl)-Pyridyl-2-Methane [cytosol] → (Bis-(P-Hydroxyphenyl)-Pyridyl-2-Methane [periplasm]. beta-glucuronidase reaction product export (Bis-(P-Hydroxyphenyl)-Pyridyl-2-Methane, periplasmatic, no gene assigned.
- (Bis-(P-Hydroxyphenyl)-Pyridyl-2-Methane [extracellular space] ⇌ (Bis-(P-Hydroxyphenyl)-Pyridyl-2-Methane [periplasm]. (Bis-(P-Hydroxyphenyl)-Pyridyl-2-Methane diffusion extracellular to periplasm, no gene assigned.
- BILR 355 [cytosol] → BILR 355 [periplasm]. beta-glucuronidase reaction product export BILR 355, periplasmatic, no gene assigned.
- BILR 355 [extracellular space] ⇌ BILR 355 [periplasm]. BILR 355 diffusion extracellular to periplasm, no gene assigned.
- BILR M10 [extracellular space] ⇌ BILR M10 [periplasm]. BILR M10 diffusion extracellular to periplasm, no gene assigned.
- BILR M10 [periplasm] + H+ [periplasm] → BILR M10 [cytosol] + H+ [cytosol]. Glucuronate transport in via proton symport BILR M10, periplasmatic, no gene assigned.
- BILR M12 [extracellular space] ⇌ BILR M12 [periplasm]. BILR M12 diffusion extracellular to periplasm, no gene assigned.
- BILR M12 [periplasm] + H+ [periplasm] → BILR M12 [cytosol] + H+ [cytosol]. Glucuronate transport in via proton symport BILR M12, periplasmatic, no gene assigned.
- BILR M14 [cytosol] → BILR M14 [periplasm]. beta-glucuronidase reaction product export BILR M14, periplasmatic, no gene assigned.
- BILR M14 [extracellular space] ⇌ BILR M14 [periplasm]. BILR M14 diffusion extracellular to periplasm, no gene assigned.
- BILR M15 [extracellular space] ⇌ BILR M15 [periplasm]. BILR M15 diffusion extracellular to periplasm, no gene assigned.
- BILR M15 [periplasm] + H+ [periplasm] → BILR M15 [cytosol] + H+ [cytosol]. Glucuronate transport in via proton symport BILR M15, periplasmatic, no gene assigned.
- BILR M16 [extracellular space] ⇌ BILR M16 [periplasm]. BILR M16 diffusion extracellular to periplasm, no gene assigned.
- BILR M16 [periplasm] + H+ [periplasm] → BILR M16 [cytosol] + H+ [cytosol]. Glucuronate transport in via proton symport BILR M16, periplasmatic, no gene assigned.
- BILR M7 [cytosol] → BILR M7 [periplasm]. beta-glucuronidase reaction product export BILR M7, periplasmatic, no gene assigned.
- BILR M7 [extracellular space] ⇌ BILR M7 [periplasm]. BILR M7 diffusion extracellular to periplasm, no gene assigned.
- Bosentan Glucuronide [extracellular space] ⇌ Bosentan Glucuronide [periplasm]. Bosentan Glucuronide diffusion extracellular to periplasm, no gene assigned.
- Bosentan Glucuronide [periplasm] + H+ [periplasm] → Bosentan Glucuronide [cytosol] + H+ [cytosol]. Glucuronate transport in via proton symport Bosentan Glucuronide, periplasmatic, no gene assigned.
- Bosentan [cytosol] → Bosentan [periplasm]. beta-glucuronidase reaction product export Bosentan, periplasmatic, no gene assigned.
- Bosentan [extracellular space] ⇌ Bosentan [periplasm]. Bosentan diffusion extracellular to periplasm, no gene assigned.
- Biotin [extracellular space] ⇌ Biotin [periplasm]. Biotin diffusion extracellular to periplasm, no gene assigned.
- Biotin [periplasm] ⇌ Biotin [cytosol]. Biotin uptake via permease (reversible), periplasmatic, no gene assigned.
- butanesulfonate [extracellular space] ⇌ butanesulfonate [periplasm]. butanesulfonate diffusion extracellular to periplasm, no gene assigned.
- ATP [cytosol] + butanesulfonate [periplasm] + H2O [cytosol] → ADP [cytosol] + butanesulfonate [cytosol] + H+ [cytosol] + phosphate [cytosol]. butanesulfonate transport via ABC system, periplasmatic, no gene assigned.
- Butyrate [extracellular space] ⇌ Butyrate [periplasm]. butyrate diffusion extracellular to periplasm, no gene assigned.
- Butyrate [periplasm] + H+ [periplasm] ⇌ Butyrate [cytosol] + H+ [cytosol]. Butyrate Transport via Proton Symport, Reversible, periplasmatic, no gene assigned.
- Benzoic Acid Glucuronide [extracellular space] ⇌ Benzoic Acid Glucuronide [periplasm]. Benzoic Acid Glucuronide diffusion extracellular to periplasm, no gene assigned.
- Benzoic Acid Glucuronide [periplasm] + H+ [periplasm] → Benzoic Acid Glucuronide [cytosol] + H+ [cytosol]. Glucuronate transport in via proton symport Benzoic Acid Glucuronide, periplasmatic, no gene assigned.
- benzoate [cytosol] → benzoate [periplasm]. beta-glucuronidase reaction product export Benzoate, periplasmatic, no gene assigned.
- benzoate [extracellular space] ⇌ benzoate [periplasm]. benzoate diffusion extracellular to periplasm, no gene assigned.
- chenodeoxycholate [extracellular space] ⇌ chenodeoxycholate [periplasm]. chenodeoxycholate diffusion extracellular to periplasm, no gene assigned.
- chenodeoxycholate [periplasm] + H+ [periplasm] ⇌ chenodeoxycholate [cytosol] + H+ [cytosol]. Bile acid transport, chenodeoxycholate, periplasmatic, no gene assigned.
- calcium(2+) [extracellular space] ⇌ calcium(2+) [periplasm]. calcium(2+) diffusion extracellular to periplasm (EC 3.6.3.8), no gene assigned.
- calcium(2+) [periplasm] + H+ [cytosol] → calcium(2+) [cytosol] + H+ [periplasm]. Calcium transport via proton antiport, irreversible, periplasmatic, no gene assigned.
- S-carboxy ibuprofen glucuronide [extracellular space] ⇌ S-carboxy ibuprofen glucuronide [periplasm]. S-carboxy ibuprofen glucuronide diffusion extracellular to periplasm, no gene assigned.
- S-carboxy ibuprofen glucuronide [periplasm] + H+ [periplasm] → S-carboxy ibuprofen glucuronide [cytosol] + H+ [cytosol]. Glucuronate transport in via proton symport (in),S-carboxy ibuprofen glucuronide, periplasmatic, no gene assigned.
- S-carboxy ibuprofen [cytosol] → S-carboxy ibuprofen [periplasm]. beta-glucuronidase reaction product export,S-carboxy ibuprofen, periplasmatic, no gene assigned.
- S-carboxy ibuprofen [extracellular space] ⇌ S-carboxy ibuprofen [periplasm]. S-carboxy ibuprofen diffusion extracellular to periplasm, no gene assigned.
- Cob(I)alamin [extracellular space] ⇌ Cob(I)alamin [periplasm]. Cob(I)alamin diffusion extracellular to periplasm, no gene assigned.
- ATP [cytosol] + Cob(I)alamin [periplasm] + H2O [cytosol] → ADP [cytosol] + Cob(I)alamin [cytosol] + H+ [cytosol] + phosphate [cytosol]. Cob(1)alamin transport via ABC system, periplasmatic (EC 3.6.3.33), no gene assigned.
- Cob(I)alamin [cytosol] → Cob(I)alamin [periplasm]. Cobalamin secretion, periplasmatic, no gene assigned.
- Cob(II)alamin [extracellular space] ⇌ Cob(II)alamin [periplasm]. Cob(II)alamin diffusion extracellular to periplasm, no gene assigned.
- ATP [cytosol] + Cob(II)alamin [periplasm] + H2O [cytosol] → ADP [cytosol] + Cob(II)alamin [cytosol] + H+ [cytosol] + phosphate [cytosol]. Cob(II)alamin transport via ABC system, periplasmatic, no gene assigned.
- Carbamazepine Glucuronide [extracellular space] ⇌ Carbamazepine Glucuronide [periplasm]. Carbamazepine Glucuronide diffusion extracellular to periplasm, no gene assigned.
- Carbamazepine Glucuronide [periplasm] + H+ [periplasm] → Carbamazepine Glucuronide [cytosol] + H+ [cytosol]. Glucuronate transport in via proton symport Carbamazepine Glucuronide, periplasmatic, no gene assigned.
- Carbamazepine [cytosol] → Carbamazepine [periplasm]. beta-glucuronidase reaction product export Carbamazepine, periplasmatic, no gene assigned.
- Carbamazepine [extracellular space] ⇌ Carbamazepine [periplasm]. Carbamazepine diffusion extracellular to periplasm, no gene assigned.
- ATP [cytosol] + Cadmium [cytosol] + H2O [cytosol] → ADP [cytosol] + Cadmium [periplasm] + H+ [cytosol] + phosphate [cytosol]. cadmium transport out via ABC system, periplasmatic, no gene assigned.
- Cadmium [extracellular space] ⇌ Cadmium [periplasm]. Cadmium diffusion extracellular to periplasm, no gene assigned.
- CD6168 Glucuronide [extracellular space] ⇌ CD6168 Glucuronide [periplasm]. CD6168 Glucuronide diffusion extracellular to periplasm, no gene assigned.
- CD6168 Glucuronide [periplasm] + H+ [periplasm] → CD6168 Glucuronide [cytosol] + H+ [cytosol]. Glucuronate transport in via proton symport CD6168 Glucuronide, periplasmatic, no gene assigned.
- CD6168 [cytosol] → CD6168 [periplasm]. beta-glucuronidase reaction product export CD6168, periplasmatic, no gene assigned.
- CD6168 [extracellular space] ⇌ CD6168 [periplasm]. CD6168 diffusion extracellular to periplasm, no gene assigned.
- L-cysteinylglycine [extracellular space] ⇌ L-cysteinylglycine [periplasm]. L-cysteinylglycine diffusion extracellular to periplasm, no gene assigned.
- ATP [cytosol] + L-cysteinylglycine [periplasm] + H2O [cytosol] → ADP [cytosol] + L-cysteinylglycine [cytosol] + H+ [cytosol] + phosphate [cytosol]. L-cysteinylglycine transport via ABC system, periplasmatic, no gene assigned.
- Chloramphenicol 3-Glucuronide [extracellular space] ⇌ Chloramphenicol 3-Glucuronide [periplasm]. Chloramphenicol 3-Glucuronide diffusion extracellular to periplasm, no gene assigned.
- Chloramphenicol 3-Glucuronide [periplasm] + H+ [periplasm] → Chloramphenicol 3-Glucuronide [cytosol] + H+ [cytosol]. Glucuronate transport in via proton symport Chloramphenicol 3-Glucuronide, periplasmatic, no gene assigned.
- Chloramphenicol [cytosol] → Chloramphenicol [periplasm]. beta-glucuronidase reaction product export Chloramphenicol, periplasmatic, no gene assigned.
- Chloramphenicol [extracellular space] ⇌ Chloramphenicol [periplasm]. Chloramphenicol diffusion extracellular to periplasm, no gene assigned.
- Cholate [extracellular space] ⇌ Cholate [periplasm]. Cholate diffusion extracellular to periplasm, no gene assigned.
- Cholate [periplasm] + H+ [periplasm] ⇌ Cholate [cytosol] + H+ [cytosol]. Bile acid transport, cholate, periplasmatic, no gene assigned.
- Choline [extracellular space] ⇌ Choline [periplasm]. Choline diffusion extracellular to periplasm, no gene assigned.
- Choline [periplasm] + H+ [periplasm] ⇌ Choline [cytosol] + H+ [cytosol]. choline transport via proton symport, reversible, periplasmatic, no gene assigned.
- Citrate [extracellular space] ⇌ Citrate [periplasm]. Citrate diffusion extracellular to periplasm, no gene assigned.
- Citrate [periplasm] + Succinate [cytosol] ⇌ Citrate [cytosol] + Succinate [periplasm]. Citrate transport via succinate antiport, periplasmatic, no gene assigned.
- 2 H+ [periplasm] + Succinate [periplasm] → 2 H+ [cytosol] + Succinate [cytosol]. succinate transport via proton symport (2 H), periplasmatic, no gene assigned.
- Succinate [cytosol] ⇌ Succinate [periplasm]. Succinate transport via diffusion, periplasmatic, no gene assigned.
- 3 H+ [periplasm] + Succinate [periplasm] → 3 H+ [cytosol] + Succinate [cytosol]. Succintate transport via proton symport (3 H), periplasmatic, no gene assigned.
- Succinate [extracellular space] ⇌ Succinate [periplasm]. Succinate diffusion extracellular to periplasm, no gene assigned.
- ATP [cytosol] + 2 Citrate [periplasm] + Fe3+ [periplasm] + H2O [cytosol] → ADP [cytosol] + 2 Citrate [cytosol] + Fe3+ [cytosol] + H+ [cytosol] + phosphate [cytosol]. iron (III) dicitrate transport via ABC system, periplasmatic, no gene assigned.
- Carboxycelecoxib Glucuronide [extracellular space] ⇌ Carboxycelecoxib Glucuronide [periplasm]. Carboxycelecoxib Glucuronide diffusion extracellular to periplasm, no gene assigned.
- Carboxycelecoxib Glucuronide [periplasm] + H+ [periplasm] → Carboxycelecoxib Glucuronide [cytosol] + H+ [cytosol]. Glucuronate transport in via proton symport Carboxycelecoxib Glucuronide, periplasmatic, no gene assigned.
- Carboxycelecoxib [cytosol] → Carboxycelecoxib [periplasm]. beta-glucuronidase reaction product export Carboxycelecoxib, periplasmatic, no gene assigned.
- Carboxycelecoxib [extracellular space] ⇌ Carboxycelecoxib [periplasm]. Carboxycelecoxib diffusion extracellular to periplasm, no gene assigned.
- Celecoxib Glucuronide [extracellular space] ⇌ Celecoxib Glucuronide [periplasm]. Celecoxib Glucuronide diffusion extracellular to periplasm, no gene assigned.
- Celecoxib Glucuronide [periplasm] + H+ [periplasm] → Celecoxib Glucuronide [cytosol] + H+ [cytosol]. Glucuronate transport in via proton symport Celecoxib Glucuronide, periplasmatic, no gene assigned.
- Celecoxib [cytosol] → Celecoxib [periplasm]. beta-glucuronidase reaction product export Celecoxib, periplasmatic, no gene assigned.
- Celecoxib [extracellular space] ⇌ Celecoxib [periplasm]. Celecoxib diffusion extracellular to periplasm, no gene assigned.
- Clopidogrel Carboxylic Acid [cytosol] → Clopidogrel Carboxylic Acid [periplasm]. beta-glucuronidase reaction product export Clopidogrel Carboxylic Acid, periplasmatic, no gene assigned.
- Clopidogrel Carboxylic Acid [extracellular space] ⇌ Clopidogrel Carboxylic Acid [periplasm]. Clopidogrel Carboxylic Acid diffusion extracellular to periplasm, no gene assigned.
- Clopidogrel Acyl-Beta-D-Glucuronide [extracellular space] ⇌ Clopidogrel Acyl-Beta-D-Glucuronide [periplasm]. Clopidogrel Acyl-Beta-D-Glucuronide diffusion extracellular to periplasm, no gene assigned.
- Clopidogrel Acyl-Beta-D-Glucuronide [periplasm] + H+ [periplasm] → Clopidogrel Acyl-Beta-D-Glucuronide [cytosol] + H+ [cytosol]. Glucuronate transport in via proton symport Clopidogrel Acyl-Beta-D-Glucuronide, periplasmatic, no gene assigned.
- Chloride [extracellular space] ⇌ Chloride [periplasm]. Chloride diffusion extracellular to periplasm, no gene assigned.
- Chloride [periplasm] ⇌ Chloride [cytosol]. Major Facilitator(MFS) TCDB:2.A.1.14.6, periplasmatic, no gene assigned.
- CO2 [extracellular space] ⇌ CO2 [periplasm]. carbon dioxide diffusion extracellular to periplasm, no gene assigned.
- CO2 [periplasm] ⇌ CO2 [cytosol]. CO2 Transporter via Diffusion, periplasmatic, no gene assigned.
- Co2+ [extracellular space] ⇌ Co2+ [periplasm]. Co2+ diffusion extracellular to periplasm, no gene assigned.
- Co2+ [cytosol] ⇌ Co2+ [periplasm]. cobalt transport in/out via permease (no H+), periplasmatic, no gene assigned.
- cerivastatin-M1 [cytosol] → cerivastatin-M1 [periplasm]. beta-glucuronidase reaction product export cerivastatin-M1, periplasmatic, no gene assigned.
- cerivastatin-M1 [extracellular space] ⇌ cerivastatin-M1 [periplasm]. cerivastatin-M1 diffusion extracellular to periplasm, no gene assigned.
- cerivastatin-M23 [cytosol] → cerivastatin-M23 [periplasm]. beta-glucuronidase reaction product export cerivastatin-M23, periplasmatic, no gene assigned.
- cerivastatin-M23 [extracellular space] ⇌ cerivastatin-M23 [periplasm]. cerivastatin-M23 diffusion extracellular to periplasm, no gene assigned.
- cytosine [extracellular space] ⇌ cytosine [periplasm]. cytosine diffusion extracellular to periplasm, no gene assigned.
- cytosine [periplasm] + H+ [periplasm] → cytosine [cytosol] + H+ [cytosol]. cytosine transport in via proton symport, periplasmatic, no gene assigned.
- Cu2+ [extracellular space] ⇌ Cu2+ [periplasm]. Cu2+ diffusion extracellular to periplasm, no gene assigned.
- ATP [cytosol] + Cu2+ [periplasm] + H2O [cytosol] → ADP [cytosol] + Cu2+ [cytosol] + H+ [cytosol] + phosphate [cytosol]. Copper transport via ABC system, periplasmatic, no gene assigned.
- ATP [cytosol] + Cu2+ [cytosol] + H2O [cytosol] → ADP [cytosol] + Cu2+ [periplasm] + H+ [cytosol] + phosphate [cytosol]. Copper export via ATPase, periplasmatic, no gene assigned.
- cerivastatin-M1-glucuronide [extracellular space] ⇌ cerivastatin-M1-glucuronide [periplasm]. cerivastatin-M1-glucuronide diffusion extracellular to periplasm, no gene assigned.
- cerivastatin-M1-glucuronide [periplasm] + H+ [periplasm] → cerivastatin-M1-glucuronide [cytosol] + H+ [cytosol]. Glucuronate transport in via proton symport cerivastatin-M1-glucuronide, periplasmatic, no gene assigned.
- cerivastatin-M23-glucuronide [extracellular space] ⇌ cerivastatin-M23-glucuronide [periplasm]. cerivastatin-M23-glucuronide diffusion extracellular to periplasm, no gene assigned.
- cerivastatin-M23-glucuronide [periplasm] + H+ [periplasm] → cerivastatin-M23-glucuronide [cytosol] + H+ [cytosol]. Glucuronate transport in via proton symport cerivastatin-M23-glucuronide, periplasmatic, no gene assigned.
- Cyanate [extracellular space] ⇌ Cyanate [periplasm]. Cyanate diffusion extracellular to periplasm, no gene assigned.